Cardiolipin Biosynthesis CL(15:0/a-15:0/i-17:0/a-21:0) (SMP0222554, PW224247)

Organism: Homo sapiens
Category: Metabolic

Description
Cardiolipin (CL) is an important component of the inner mitochondrial membrane where it constitutes about 20% of the total lipid composition. It is essential for the optimal function of numerous enzymes that are involved in mitochondrial energy metabolism (Wikipedia). Cardiolipin biosynthesis occurs mainly in the mitochondria, but there also exists an alternative synthesis route for CDP-diacylglycerol that takes place in the endoplasmic reticulum. This second route may supplement this pathway. All membrane-localized enzymes are coloured dark green in the image. First, dihydroxyacetone phosphate (or glycerone phosphate) from glycolysis is used by the cytosolic enzyme glycerol-3-phosphate dehydrogenase [NAD(+)] to synthesize sn-glycerol 3-phosphate. Second, the mitochondrial outer membrane enzyme glycerol-3-phosphate acyltransferase esterifies an acyl-group to the sn-1 position of sn-glycerol 3-phosphate to form 1-acyl-sn-glycerol 3-phosphate (lysophosphatidic acid or LPA). Third, the enzyme 1-acyl-sn-glycerol-3-phosphate acyltransferase converts LPA into phosphatidic acid (PA or 1,2-diacyl-sn-glycerol 3-phosphate) by esterifying an acyl-group to the sn-2 position of the glycerol backbone. PA is then transferred to the inner mitochondrial membrane to continue cardiolipin synthesis. Fourth, magnesium-dependent phosphatidate cytidylyltransferase catalyzes the conversion of PA into CDP-diacylglycerol. Fifth, CDP-diacylglycerol--glycerol-3-phosphate 3-phosphatidyltransferase synthesizes phosphatidylglycerophosphate (PGP). Sixth, phosphatidylglycerophosphatase and protein-tyrosine phosphatase dephosphorylates PGP to form phosphatidylglycerol (PG). Last, cardiolipin synthase catalyzes the synthesis of cardiolipin by transferring a phosphatidyl group from a second CDP-diacylglycerol to PG. It requires a divalent metal cation cofactor.

Reactions among these elements
1. Dihydroxyacetone phosphate + NADH => Glycerol 3-phosphate + NAD; catalysed by Glycerol-3-phosphate dehydrogenase [NAD(+)], cytoplasmic (GPD1)
2. CDP-DG(15:0/15:0) + Glycerol 3-phosphate => PGP(15:0/15:0) + Cytidine monophosphate; catalysed by CDP-diacylglycerol--glycerol-3-phosphate 3-phosphatidyltransferase, mitochondrial

Proteins
Glycerol-3-phosphate dehydrogenase [NAD(+)], cytoplasmic (GPD1, P21695); 1-Acyl-sn-glycerol-3-phosphate acyltransferase epsilon (AGPAT5, Q9NUQ2); Phosphatidate cytidylyltransferase 2 (CDS2, O95674); CDP-diacylglycerol--glycerol-3-phosphate 3-phosphatidyltransferase, mitochondrial (PGS1, Q32NB8); Phosphatidylglycerophosphatase and protein-tyrosine phosphatase 1 (PTPMT1, Q8WUK0); Cardiolipin synthase (CRLS1, Q9UJA2); Glycerol-3-phosphate acyltransferase

Genes in the diagram
GPAM

Metabolites
CDP-DG(15:0/15:0); Coenzyme A; Cytidine monophosphate; Cytidine triphosphate; Dihydroxyacetone phosphate; Glycerol 3-phosphate; Hydrogen Ion; LysoPA(15:0/0:0); NAD; NADH; Oleoyl-CoA; PA(15:0/15:0); PG(16:0/16:0); PGP(15:0/15:0); Phosphate; Pyrophosphate; Tetradecanoyl-CoA ; Water

References
PMID 16678169, PMID 21173190, PMID 22409430, PMID 18238778, PMID 24549054, PMID 7772607, PMID 14702039, PMID 17974005